176279.9 (emmamglass/PATHGENN): Citrate cycle (TCA cycle)
Organism: Staphylococcus epidermidis RP62A
13 reactions and 14 genes.
The model file names no subsystems; reactions are grouped by the subsystem or pathway that their identifiers have in BiGG, VMH, KEGG or MetaCyc, so a group may be only a fragment of its pathway.
Gene identifiers with a prefix, such as ser:SERP0730, appear to be sequence matches in KEGG and can belong to other species.

- Succinate + Q <-> Fumarate + QH2 in the cytosol. Complex_II (EC 1.3.5.1), encoded by ser:SERP0730 or ser:SERP0732 or gap:GAPWK_1458 or ser:SERP0731.
- L-Malate <-> H2O + Fumarate in the cytosol. Fumarate Hydratase (EC 4.2.1.2), encoded by ser:SERP1387.
- ATP + CoA + Succinate <-> ADP + Phosphate + Succinyl-CoA in the cytosol. Succinate Thiokinase (EC 6.2.1.5), encoded by ser:SERP0813 or ser:SERP0814.
- Succinyl-CoA + Dihydrolipoamide-E <-> S-Succinyldihydrolipoamide-E + CoA in the cytosol. 2-oxoacid dehydrogenase family protein (EC 2.3.1.61), encoded by ser:SERP0985.
- Enzyme N6-(lipoyl)lysine + 3-Carboxy-1-hydroxypropyl-ThPP <-> S-Succinyldihydrolipoamide-E + TPP in the cytosol. 2-oxoglutarate dehydrogenase E1 component, putative / oxoglutarate decarboxylase, putative / alpha-ketoglutaric dehydrogenase, putative (EC 1.2.4.2), encoded by ser:SERP0986.
- TPP + 2-Oxoglutarate + H+ -> 3-Carboxy-1-hydroxypropyl-ThPP + CO2 in the cytosol. 2-Oxoglutarate Dehydrogenase E1 Component, Putative / Oxoglutarate Decarboxylase, Putative / Alpha-Ketoglutaric Dehydrogenase, Putative (EC 1.2.4.2), encoded by ser:SERP0986.
- NAD + L-Malate <-> NADH + Oxaloacetate + H+ in the cytosol. Malate Dehydrogenase (Nad) (EC 1.1.1.299, 1.1.1.37), encoded by ser:SERP0347.
- H2O + Acetyl-CoA + Oxaloacetate -> CoA + H+ + Citrate in the cytosol. Citrate Synthase (EC 2.3.3.1, 2.3.3.16, 2.3.3.3), encoded by ser:SERP1258.
- Citrate <-> H2O + cis-Aconitate in the cytosol. Aconitate Hydratase (EC 4.2.1.3, 4.2.1.4), encoded by ser:SERP0921.
- cis-Aconitate + H2O <-> Isocitrate in the cytosol. Aconitate Hydratase, Cytoplasmic, Putative / Citrate Hydro-Lyase/Aconitase, Putative (EC 4.2.1.3), encoded by ser:SERP0921.
- NADP + Isocitrate <-> NADPH + H+ + Oxalosuccinate in the cytosol. Isocitrate:Nadp+ Oxidoreductase (EC 1.1.1.42), encoded by ser:SERP1257.
- Oxalosuccinate + H+ -> CO2 + 2-Oxoglutarate in the cytosol. IDH (ambiguous) (EC 1.1.1.42, 4.1.1.-), encoded by ser:SERP1257.
- ATP + Pyruvate + H2CO3 -> ADP + Phosphate + Oxaloacetate + H+ in the cytosol. Pyruvic Carboxylase (EC 6.4.1.1), encoded by ser:SERP0704.

Genes: ser:SERP0921, ser:SERP0730, ser:SERP0732, gap:GAPWK_1458, ser:SERP0731, ser:SERP0986, ser:SERP1387, ser:SERP0813, ser:SERP0814, ser:SERP1258, ser:SERP0985, ser:SERP0347, ser:SERP1257, ser:SERP0704